The Consensus Genome-Scale Metabolic Model of Yeast (hongzhonglu/digital_cell_course): genome-scale metabolic model of Saccharomyces cerevisiae S288C
File BY4741_Stressed_1784042160_C50_BY67.xml in the GitHub repository hongzhonglu/digital_cell_course.

The model has 2293 reactions, 2140 metabolites and 675 genes. Metabolites by compartment: cytoplasm 680, extracellular 277, endoplasmic reticulum membrane 211, mitochondrion 208, lipid particle 124, mitochondrial membrane 120, endoplasmic reticulum 98, cell envelope 88, nucleus 70, vacuolar membrane 62, Golgi 55, peroxisome 54, Golgi membrane 49, vacuole 44.

Subsystems (reactions, genes):
- Exchange reaction: 273, 0
- SLIME reaction: 188, 0
- Transport [c, e]: 175, 67
- Glycerophospholipid metabolism: 123, 19
- Glycerolipid metabolism: 121, 21
- Transport [c, m]: 102, 20
- Transport [erm, lp]: 78, 0
- Transport [c, erm]: 72, 3
- Purine metabolism: 59, 36
- Transport [c, n]: 49, 0
- Pyrimidine metabolism: 45, 23
- Transport [ce, erm]: 44, 0
- Transport [er, g]: 40, 0
- Transport [erm, vm]: 40, 0
- Transport [c, lp]: 34, 0
- Transport [c, v]: 33, 7
- Transport [c, ce]: 30, 5
- Transport [erm, mm]: 30, 0
- Transport [c, p]: 27, 2
- Transport [c, er]: 27, 3
- Transport [erm, gm]: 25, 1
- Glycolysis / gluconeogenesis: 24, 40
- Glycine, serine and threonine metabolism: 23, 19
- tRNA metabolism: 22, 25
- Inositol phosphate metabolism: 22, 11
- Fatty acid ester pathway: 20, 21
- Cysteine and methionine metabolism: 19, 20
- Valine, leucine and isoleucine metabolism: 19, 10
- Steroid biosynthesis: 19, 13
- Arginine and proline metabolism: 19, 12
- Fatty acid biosynthesis: 18, 9
- Citrate cycle (TCA cycle): 17, 23
- Phenylalanine, tyrosine and tryptophan biosynthesis: 16, 13
- Biosynthesis of unsaturated fatty acids: 16, 3
- Pentose phosphate pathway: 15, 20
- Transport [c, mm]: 14, 0
- Transport [c, vm]: 13, 0
- Alanine, aspartate and glutamate metabolism: 12, 13
- Sulfur metabolism: 12, 11
- Sphingolipid metabolism: 12, 4
- Transport [c, g]: 12, 1
- Starch and sucrose metabolism: 11, 24
- Tryptophan metabolism: 11, 11
- Nicotinate and nicotinamide metabolism: 11, 10
- Porphyrin and chlorophyll metabolism: 11, 19
- Oxidative phosphorylation: 11, 54
- Dipeptidases: 11, 1
- Histidine metabolism: 10, 7
- Riboflavin metabolism: 10, 12
- Pantothenate and coa biosynthesis: 10, 10
- Thiamine metabolism: 10, 6
- Sphingoglycolipid metabolism: 10, 3
- Complex alcohol metabolism: 9, 12
- Folate biosynthesis: 9, 7
- Tyrosine metabolism: 9, 7
- Terpenoid backbone biosynthesis: 9, 9
- Glutathione metabolism: 9, 16
- Growth: 9, 0
- One carbon pool by folate: 8, 5
- Pyruvate metabolism: 8, 12
- Arginine biosynthesis: 8, 7
- N-glycan biosynthesis: 8, 9
- Transport [erm, n]: 8, 0
- Transport [vm, gm]: 8, 0
- Transport [vm, ce]: 8, 0
- Lysine metabolism: 7, 10
- Vitamin b6 metabolism: 7, 3
- Fructose and mannose metabolism: 7, 6
- Butanoate metabolism: 6, 5
- Fatty acid degradation: 6, 4
- Glyoxylate and dicarboxylate metabolism: 6, 2
- Transport [c, gm]: 6, 0
- Pentose and glucuronate interconversions: 5, 1
- Amino sugar and nucleotide sugar metabolism: 5, 8
- Alternate carbon metabolism: 5, 1
- Galactose metabolism: 5, 2
- Transport [erm, er]: 5, 1
- Transport [p, m]: 5, 0
- Ubiquinone and other terpenoid-quinone biosynthesis: 4, 2
- Phosphatidylinositol signaling system: 4, 1
- Phenylalanine metabolism: 4, 7
- Beta-alanine metabolism: 4, 3
- Nitrogen metabolism: 4, 1
- Transport [m, mm]: 4, 2
- C5-branched dibasic acid metabolism: 2, 0
- Superoxide metabolism: 2, 2
- Taurine and hypotaurine metabolism: 2, 0
- Biotin metabolism: 1, 0
- Glycosylphosphatidylinositol (gpi)-anchor biosynthesis: 1, 2
- Propanoate metabolism: 1, 0

Biomass reaction biomass pseudoreaction: 55.3 ATP + 55.3 H2O + lipid + protein + carbohydrate + RNA + DNA + cofactor + ion => 55.3 ADP + biomass + 55.3 H+ + 55.3 phosphate